AGORA2 Bacteroides vulgatus dnLKV7: Aminobenzoate degradation
Organism: Bacteroides vulgatus dnLKV7
5 reactions and 11 genes.

1. 4 hydroxybenzoate carboxy lyase phenol forming (4HBZCL)
   4-hydroxybenzoate + H+ ⇌ CO2 + Phenol  (cytosol)
   Genes: C800_RS07995

2. Aryl dialkyl phosphate hydrolase (ADAPH)
   Aryl dialkyl phosphate + H2O ⇌ Dialkyl phosphate + H+ + Phenol  (cytosol)
   Genes: WP_005846853.1 or C800_RS15595

3. 4-Nitrophenyl phosphate phosphohydrolase (4NTPPH2), EC 3.1.3.1, 3.1.3.2, 3.1.3.41
   4-nitrophenyl phosphate(2-) + H2O → H+ + phosphate + 4-Hydroxynitrobenzene, p-Nitrophenol  (cytosol)
   Genes: WP_005842359.1 or C800_RS02650 or C800_RS17770 or WP_011965647.1 or WP_016271511.1

4. Acylamide aminohydrolase (BZAMAH), EC 3.5.1.4
   Benzamide + H2O → benzoate + Ammonium  (cytosol)
   Genes: C800_RS19030 or C800_RS04770

5. Dihydrophloroglucinol hydrolase (DHPGH)
   Dihydrophloroglucinol + H2O ⇌ 3-Hydroxy-5-oxohexanoate + H+  (cytosol)
   Genes: C800_RS15220

Genes: C800_RS07995, WP_005842359.1, C800_RS02650, C800_RS17770, WP_011965647.1, WP_016271511.1, WP_005846853.1, C800_RS15595, C800_RS19030, C800_RS04770, C800_RS15220